Valine, leucine and isoleucine biosynthesis in Gardnerella vaginalis
Subsystem of 2702.154 (emmamglass/bacterialvaginosis_interactions), a genome-scale metabolic model of Gardnerella vaginalis. It holds 3 reactions and 3 genes.
The model file names no subsystems; reactions are grouped by the subsystem or pathway that their identifiers have in BiGG, VMH, KEGG or MetaCyc, so a group may be only a fragment of its pathway.
Identifiers like gvg:HMPREF0421_20798 are KEGG genes, often of other species, which seem to stand in for this genome's matching genes.

1. Valine--Pyruvate Aminotransferase, EC 2.6.1.66
   L-Valine + Pyruvate <-> 3-Methyl-2-oxobutanoate + L-Alanine  (cytosol)
   Genes: gvg:HMPREF0421_20798 or gvh:HMPREF9231_0108

2. Acetolactate Synthase, EC 2.2.1.6
   Pyruvate + H+ + 2-Oxobutyrate <-> CO2 + 2-Aceto-2-hydroxybutanoate  (cytosol)
   Genes: gvh:HMPREF9231_0674

3. (S)-2-acetolactate pyruvate-lyase (carboxylating), EC 2.2.1.6, 4.1.3.18
   2 Pyruvate + H+ -> CO2 + (2S)-2-hydroxy-2-methyl-3-oxobutanoate  (cytosol)
   Genes: gvh:HMPREF9231_0674

Genes: gvg:HMPREF0421_20798, gvh:HMPREF9231_0108, gvh:HMPREF9231_0674